One subsystem of KBase model GCF_000012385.1, a genome-scale metabolic model of Rickettsia bellii RML369-C: 9 reactions and 2 genes.
The model file names no subsystems; reactions are grouped by the subsystem or pathway that their identifiers have in BiGG, VMH, KEGG or MetaCyc, so a group may be only a fragment of its pathway.

1. L-Isoleucine:2-oxoglutarate aminotransferase, EC 2.6.1.42
   2-Oxoglutarate + L-Isoleucine ⇌ L-Glutamate + 3MOP  (cytosol)
   Genes: RBE_RS03865
   KEGG R02199

2. L-Valine:2-oxoglutarate aminotransferase, EC 2.6.1.42, 2.6.1.6
   2-Oxoglutarate + L-Valine ⇌ L-Glutamate + 3-Methyl-2-oxobutanoate  (cytosol)
   Genes: RBE_RS03865
   KEGG R01214

3. L-Leucine:2-oxoglutarate aminotransferase, EC 2.6.1.42, 2.6.1.6, 2.6.1.67
   2-Oxoglutarate + L-Leucine ⇌ L-Glutamate + 4MOP  (cytosol)
   Genes: RBE_RS03865
   KEGG R01090

4. acetyl-CoA:propanoyl-CoA 2-C-acetyltransferase, EC 2.3.1.16, 2.3.1.9
   Acetyl-CoA + Propionyl-CoA → CoA + 2-Methylacetoacetyl-CoA  (cytosol)
   KEGG R00927

5. (2S,3S)-3-hydroxy-2-methylbutanoyl-CoA:NAD+ oxidoreductase, EC 1.1.1.178, 1.1.1.35
   NADH + H+ + 2-Methylacetoacetyl-CoA → NAD + 2-methyl-3-hydroxy-butyryl-CoA  (cytosol)
   KEGG R04203

6. (2S,3S)-3-Hydroxy-2-methylbutanoyl-CoA hydro-liase, EC 4.2.1.17
   2-methyl-3-hydroxy-butyryl-CoA → H2O + Tiglyl-CoA  (cytosol)
   KEGG R04204

7. (S)-3-Hydroxy-3-methylglutaryl-CoA hydro-lyase (trans-3-methylglutaconyl-CoA-forming), EC 4.2.1.18
   HMG-CoA → H2O + 3-Methylglutaconyl-CoA  (cytosol)
   KEGG R02085

8. 3-Methylcrotonoyl-CoA:carbon-dioxide ligase (ADP-forming), EC 6.4.1.4
   ADP + Phosphate + H+ + 3-Methylglutaconyl-CoA → ATP + H2CO3 + Dimethylacryloyl-CoA  (cytosol)
   KEGG R04138

9. Propanoyl-CoA:carbon-dioxide ligase (ADP-forming), EC 6.4.1.3
   ATP + Propionyl-CoA + H2CO3 → ADP + Phosphate + H+ + D-methylmalonyl-CoA  (cytosol)
   Genes: RBE_RS02425
   KEGG R01859

Genes: RBE_RS02425, RBE_RS03865

Subsystem: Valine, leucine and isoleucine degradation